Organism: Actinobacillus pleuropneumoniae serovar 5b str. L20
Category: Metabolite Pathway / Metabolic
Propagated by homology from SMP0000997

## Description
The biosynthesis of ubiquinol starts the interaction of 4-hydroxybenzoic acid interacting with an octaprenyl diphosphate. The former compound comes from the chorismate interacting with a chorismate lyase resulting in the release of a pyruvic acid and a 4-hydroxybenzoic acid. On the other hand, the latter compound, octaprenyl diphosphate is the result of a farnesyl pyrophosphate interacting with an isopentenyl pyrophosphate through an octaprenyl diphosphate synthase resulting in the release of a pyrophosphate and an octaprenyl diphosphate. The 4-hydroxybenzoic acid interacts with octaprenyl diphosphate through a 4-hydroxybenzoate octaprenyltransferase resulting in the release of a pyrophosphate and a 3-octaprenyl-4-hydroxybenzoate. The latter compound then interacts with a hydrogen ion through a 3-octaprenyl-4-hydroxybenzoate carboxy-lyase resulting in the release of a carbon dioxide and a 2-octaprenylphenol. The latter compound interacts with an oxygen molecule and a hydrogen ion through a NADPH driven 2-octaprenylphenol hydroxylase resulting in a NADP, a water molecule and a 2-octaprenyl-6-hydroxyphenol. The 2-octaprenyl-6-hydroxyphenol interacts with an S-adenosylmethionine through a bifunctional 3-demethylubiquinone-8 3-O-methyltransferase and 2-octaprenyl-6-hydroxyphenol methylase resulting in the release of a hydrogen ion, an s-adenosylhomocysteine and a 2-methoxy-6-(all-trans-octaprenyl)phenol. The latter compound then interacts with an oxygen molecule and a hydrogen ion through a NADPH driven 2-octaprenyl-6-methoxyphenol hydroxylase resulting in a NADP, a water molecule and a 2-methoxy-6-all trans-octaprenyl-2-methoxy-1,4-benzoquinol. The latter compound interacts with a S-adenosylmethionine through a bifunctional 2-octaprenyl-6-methoxy-1,4-benzoquinone methylase and S-adenosylmethionine:2-DMK methyltransferase resulting in a s-adenosylhomocysteine, a hydrogen ion and a 6-methoxy-3-methyl-2-all-trans-octaprenyl-1,4-benzoquinol. The 6-methoxy-3-methyl-2-all-trans-octaprenyl-1,4-benzoquinol. interacts with a reduced acceptor, an oxygen molecule through a 2-octaprenyl-3-methyl-6-methoxy-1,4-benzoquinone hydroxylase resulting in the release of a water molecule, an oxidized electron acceptor and a 3-demethylubiquinol-8. The latter compound then interacts with a S-adenosylmethionine through a bifunctional 3-demethylubiquinone-8 3-O-methyltransferase and 2-octaprenyl-6-hydroxyphenol methylase resulting in a hydrogen ion, a S-adenosylhomocysteine and a ubiquinol 8.

Pathway: Secondary Metabolites: Ubiquinol Biosynthesis (SMP0452683)